Phenylalanine, tyrosine and tryptophan biosynthesis in Cucumis sativus
Subsystem of Cucumis_sativus_SEED_model (dengxiao01/model_contorl), a genome-scale metabolic model of Cucumis sativus. It holds 18 reactions and 26 genes.
The model file names no subsystems; reactions are grouped by the subsystem or pathway that their identifiers have in BiGG, VMH, KEGG or MetaCyc, so a group may be only a fragment of its pathway.

reaction | equation | compartment | EC | gene rule | PMID
rxn01256_c0: Chorismate pyruvatemutase | Chorismate => Prephenate | cytosol_0 | 5.4.99.5 | Cucsa.338470.1 or Cucsa.271530.1 or Cucsa.158010.1 | -
rxn01332_d0: Phosphoenolpyruvate D erythrose 4 phosphate C 1 carboxyvinyltransferase phosphate hydrolysing 2 carboxy 2 oxoethyl forming d0 | H2O + Phosphoenolpyruvate + D-Erythrose4-phosphate => Phosphate + DAHP | stroma_0 | 2.5.1.54, 4.1.2.15 | Cucsa.218120.1 or Cucsa.042710.1 or Cucsa.160130.1 or Cucsa.104270.1 | -
rxn02212_d0: 2 Dehydro 3 deoxy D arabino heptonate 7 phosphate phosphate lyase cyclyzing d0 | DAHP => Phosphate + 5-Dehydroquinate | stroma_0 | 4.2.3.4 | Cucsa.322740.1 | -
rxn02213_d0: 3-Dehydroquinate hydro-lyase | 5-Dehydroquinate => H2O + 3-Dehydroshikimate | stroma_0 | 4.2.1.10 | Cucsa.250300.1 or Cucsa.101380.1 | -
rxn01740_d0: Shikimate NADP plus 3 oxidoreductase d0 | NADP + Shikimate <=> NADPH + H+ + 3-Dehydroshikimate | stroma_0 | 1.1.1.25, 1.1.1.282 | Cucsa.250300.1 or Cucsa.101380.1 | -
rxn01739_d0: ATP:shikimate 3-phosphotransferase | ATP + Shikimate => ADP + H+ + 3-phosphoshikimate | stroma_0 | 2.7.1.71 | unknown gene | -
rxn02476_d0: Phosphoenolpyruvate 3 phosphoshikimate 5 O 1 carboxyvinyl transferase d0 | Phosphoenolpyruvate + 3-phosphoshikimate <=> Phosphate + 5-O--1-Carboxyvinyl-3-phosphoshikimate | stroma_0 | 2.5.1.19 | Cucsa.257560.1 | -
rxn01255_d0: 5 O 1 Carboxyvinyl 3 phosphoshikimate phosphate lyase chorismate forming d0 | 5-O--1-Carboxyvinyl-3-phosphoshikimate => Phosphate + Chorismate | stroma_0 | 4.2.3.5 | Cucsa.137750.1 | -
rxn01256_d0: Chorismate pyruvatemutase | Chorismate => Prephenate | stroma_0 | 5.4.99.5 | Cucsa.338470.1 or Cucsa.271530.1 or Cucsa.158010.1 | -
rxn28083_d0: glutamate prephenate aminotransferase d0 | L-Glutamate + Prephenate <=> 2-Oxoglutarate + Pretyrosine | stroma_0 | 2.6.1.79 | Cucsa.097510.1 | -
rxn19253_d0: L-Arogenate hydro-lyase (decarboxylating) | H+ + Pretyrosine => H2O + CO2 + L-Phenylalanine | stroma_0 | 4.2.1.51, 4.2.1.91 | (Cucsa.200040.1 or Cucsa.052640.1 or Cucsa.385350.1 or Cucsa.200050.1 or Cucsa.045180.1) or (Cucsa.200040.1 or Cucsa.052640.1 or Cucsa.385350.1 or Cucsa.200050.1 or Cucsa.045180.1) | -
rxn24109_d0: arogenic dehydrogenase ambiguous d0 | NADP + Pretyrosine => NADPH + CO2 + L-Tyrosine | stroma_0 | 1.3.1.78, 1.3.1.79 | unknown gene | -
rxn27709_d0: anthranilate synthetase d0 | L-Glutamine + Chorismate => Pyruvate + L-Glutamate + H+ + Anthranilate | stroma_0 | 4.1.3.27 | Cucsa.261670.1 or (Cucsa.136620.1 or Cucsa.357360.1) | -
rxn00791_d0: N 5 Phospho D ribosylanthranilate pyrophosphate phosphoribosyl transferase d0 | Anthranilate + PRPP => PPi + H+ + N-5-phosphoribosyl-anthranilate | stroma_0 | 2.4.2.18 | Cucsa.098530.1 | -
rxn28082_d0: PRA isomerase d0 | N-5-phosphoribosyl-anthranilate <=> 1-(2-carboxyphenylamino)-1-deoxyribulose 5-phosphate | stroma_0 | 5.3.1.24 | Cucsa.368490.1 | -
rxn02507_d0: 1 2 Carboxyphenylamino 1 deoxy D ribulose 5 phosphate carboxy lyasecyclizing d0 | H+ + 1-(2-carboxyphenylamino)-1-deoxyribulose 5-phosphate => H2O + CO2 + Indoleglycerol phosphate | stroma_0 | 4.1.1.48 | Cucsa.100200.1 | -
rxn28615_d0: tryptophan synthase alpha d0 | Indoleglycerol phosphate <=> Glyceraldehyde3-phosphate + indol | stroma_0 | 4.1.2.8, 4.2.1.20 | unknown gene | -
rxn26013_d0: L serine hydro lyase adding indole L tryptophan forming d0 | L-Serine + indol <=> H2O + L-Tryptophan | stroma_0 | 4.2.1.122, 4.2.1.20 | Cucsa.086020.1 or Cucsa.356870.1 | -

Genes: Cucsa.098530.1, Cucsa.137750.1, Cucsa.338470.1, Cucsa.271530.1, Cucsa.158010.1, Cucsa.218120.1, Cucsa.042710.1, Cucsa.160130.1, Cucsa.104270.1, Cucsa.250300.1, Cucsa.101380.1, Cucsa.322740.1, Cucsa.257560.1, Cucsa.100200.1, Cucsa.200040.1, Cucsa.052640.1, Cucsa.385350.1, Cucsa.200050.1, Cucsa.045180.1, Cucsa.086020.1, Cucsa.356870.1, Cucsa.261670.1, Cucsa.136620.1, Cucsa.357360.1, Cucsa.368490.1, Cucsa.097510.1